D-Alanine metabolism in Kosmotoga olearia (strain TBF 19.5.1)
Subsystem of Path2Models BMID000000140326, a genome-scale metabolic model of Kosmotoga olearia (strain TBF 19.5.1). It holds 3 reactions and 7 genes.
The model assigns no subsystems; reactions are grouped by the KEGG pathway of their KEGG reaction, so a group may be only a fragment of its pathway. Arrows are two-way because the pipeline did not curate directions.

1. D-alanine:D-alanine ligase (ADP-forming), EC 6.3.2.4
   H(+) + D-alanyl-D-alanine + ADP + phosphate <=> 2 D-alanine zwitterion + ATP  (intracellular)
   Genes: Kole_0926 or Kole_1656 or MetaCyc_GHRV_948_MONOMER or MetaCyc_GHRV_1700_MONOMER

2. D-Alanine:2-oxoglutarate aminotransferase, EC 2.6.1.21
   pyruvate + D-glutamate <=> D-alanine zwitterion + 2-oxoglutarate  (intracellular)
   Genes: Kole_0085

3. alanine racemase, EC 5.1.1.1
   D-alanine zwitterion <=> L-alanine zwitterion  (intracellular)
   Genes: Kole_1659 or MetaCyc_GHRV_1703_MONOMER